One subsystem of SRR9220161.asm1 (Gibbons-Lab/2021_microbiome_course_data), a genome-scale metabolic model of an organism or community that the file does not name: 409 reactions and 332 genes (part 1 of 3).
The model file names no subsystems; reactions are grouped by the subsystem or pathway that their identifiers have in BiGG, VMH, KEGG or MetaCyc, so a group may be only a fragment of its pathway.

reaction | equation | compartment | EC | gene rule | PMID
1,2 diacylglycerol transport via flipping (periplasm to cytoplasm, n-C14:0) | 1,2-Diacyl-sn-glycerol (ditetradecanoyl, n-C14:0) [periplasm] => 1,2-Diacyl-sn-glycerol (ditetradecanoyl, n-C14:0) [cytosol] | several | - | - | -
1,2 diacylglycerol transport via flipping (periplasm to cytoplasm, n-C16:0) | 1,2-Diacyl-sn-glycerol (dihexadecanoyl, n-C16:0) [periplasm] => 1,2-Diacyl-sn-glycerol (dihexadecanoyl, n-C16:0) [cytosol] | several | - | - | -
1,2 diacylglycerol transport via flipping (periplasm to cytoplasm, n-C18:0) | 1,2-Diacyl-sn-glycerol (dioctadecanoyl, n-C18:0) [periplasm] => 1,2-Diacyl-sn-glycerol (dioctadecanoyl, n-C18:0) [cytosol] | several | - | - | -
1,2 diacylglycerol transport via flipping (periplasm to cytoplasm, n-C18:1) | 1,2-Diacyl-sn-glycerol (dioctadec-11-enoyl, n-C18:1) [periplasm] => 1,2-Diacyl-sn-glycerol (dioctadec-11-enoyl, n-C18:1) [cytosol] | several | - | - | -
(R)-Propane-1,2-diol facilitated transport (periplasm) | (R)-Propane-1,2-diol [periplasm] <=> (R)-Propane-1,2-diol [cytosol] | several | - | k141_13_29 | -
(S)-Propane-1,2-diol facilitated transport (periplasm) | (S)-Propane-1,2-diol [periplasm] <=> (S)-Propane-1,2-diol [cytosol] | several | - | k141_13_29 | -
1,4-alpha-D-glucan transport via ABC system (periplasm) | 1,4-alpha-D-glucan [periplasm] + ATP [cytosol] + H2O [cytosol] => 1,4-alpha-D-glucan [cytosol] + ADP [cytosol] + H+ [cytosol] + Phosphate [cytosol] | several | - | k141_220_10 and k141_220_11 and k141_220_8 and k141_220_9 | -
2,3-diaminopropionate transport in via proton symport | 2,3-diaminopropionate [periplasm] + H+ [periplasm] => 2,3-diaminopropionate [cytosol] + H+ [cytosol] | several | - | - | -
2 5 diketo D gluconate transport via proton symport  reversible  periplasm | 2,5-diketo-D-gluconate [periplasm] + H+ [periplasm] => 2,5-diketo-D-gluconate [cytosol] + H+ [cytosol] | several | - | - | -
2-Acyl-sn-glycero-3-phosphatidate (n-C12:0) transporter via facilitated diffusion (periplasm) | 2-dodecanoyl-sn-glycerol 3-phosphate [periplasm] => 2-dodecanoyl-sn-glycerol 3-phosphate [cytosol] | several | - | k141_273_38 | -
2-Acyl-sn-glycero-3-phosphatidate (n-C14:1) transporter via facilitated diffusion (periplasm) | 2-tetradec-7-enoyl-sn-glycerol 3-phosphate [periplasm] => 2-tetradec-7-enoyl-sn-glycerol 3-phosphate [cytosol] | several | - | k141_273_38 | -
2-Acyl-sn-glycero-3-phosphatidate (n-C16:1) transporter via facilitated diffusion (periplasm) | 2-hexadec-9-enoyl-sn-glycerol 3-phosphate [periplasm] => 2-hexadec-9-enoyl-sn-glycerol 3-phosphate [cytosol] | several | - | k141_273_38 | -
2-Acyl-sn-glycero-3-phosphoethanolamine (n-C12:0) transporter via facilitated diffusion (periplasm) | 2-Acyl-sn-glycero-3-phosphoethanolamine (n-C12:0) [periplasm] => 2-Acyl-sn-glycero-3-phosphoethanolamine (n-C12:0) [cytosol] | several | - | k141_273_38 | -
2-Acyl-sn-glycero-3-phosphoethanolamine (n-C14:0) transporter via facilitated diffusion (periplasm) | 2-Acyl-sn-glycero-3-phosphoethanolamine (n-C14:0) [periplasm] => 2-Acyl-sn-glycero-3-phosphoethanolamine (n-C14:0) [cytosol] | several | - | k141_273_38 | -
2-Acyl-sn-glycero-3-phosphoethanolamine (n-C14:1) transporter via facilitated diffusion (periplasm) | 2-Acyl-sn-glycero-3-phosphoethanolamine (n-C14:1) [periplasm] => 2-Acyl-sn-glycero-3-phosphoethanolamine (n-C14:1) [cytosol] | several | - | k141_273_38 | -
2-Acyl-sn-glycero-3-phosphoethanolamine (n-C16:0) transporter via facilitated diffusion (periplasm) | 2-Acyl-sn-glycero-3-phosphoethanolamine (n-C16:0) [periplasm] => 2-Acyl-sn-glycero-3-phosphoethanolamine (n-C16:0) [cytosol] | several | - | k141_273_38 | -
2-Acyl-sn-glycero-3-phosphoethanolamine (n-C16:1) transporter via facilitated diffusion (periplasm) | 2-Acyl-sn-glycero-3-phosphoethanolamine (n-C16:1) [periplasm] => 2-Acyl-sn-glycero-3-phosphoethanolamine (n-C16:1) [cytosol] | several | - | k141_273_38 | -
2-Acyl-sn-glycero-3-phosphoethanolamine (n-C18:0) transporter via facilitated diffusion (periplasm) | 2-Acyl-sn-glycero-3-phosphoethanolamine (n-C18:0) [periplasm] => 2-Acyl-sn-glycero-3-phosphoethanolamine (n-C18:0) [cytosol] | several | - | k141_273_38 | -
2-Acyl-sn-glycero-3-phosphoethanolamine (n-C18:1) transporter via facilitated diffusion (periplasm) | 2-Acyl-sn-glycero-3-phosphoethanolamine (n-C18:1) [periplasm] => 2-Acyl-sn-glycero-3-phosphoethanolamine (n-C18:1) [cytosol] | several | - | k141_273_38 | -
2-Acyl-sn-glycero-3-phosphoglycerol (n-C12:0) transporter via facilitated diffusion (periplasm) | 2-Acyl-sn-glycero-3-phosphoglycerol (n-C12:0) [periplasm] => 2-Acyl-sn-glycero-3-phosphoglycerol (n-C12:0) [cytosol] | several | - | k141_273_38 | -
2-Acyl-sn-glycero-3-phosphoglycerol (n-C14:0) transporter via facilitated diffusion (periplasm) | 2-Acyl-sn-glycero-3-phosphoglycerol (n-C14:0) [periplasm] => 2-Acyl-sn-glycero-3-phosphoglycerol (n-C14:0) [cytosol] | several | - | k141_273_38 | -
2-Acyl-sn-glycero-3-phosphoglycerol (n-C14:1) transporter via facilitated diffusion (periplasm) | 2-Acyl-sn-glycero-3-phosphoglycerol (n-C14:1) [periplasm] => 2-Acyl-sn-glycero-3-phosphoglycerol (n-C14:1) [cytosol] | several | - | k141_273_38 | -
2-Acyl-sn-glycero-3-phosphoglycerol (n-C16:0) transporter via facilitated diffusion (periplasm) | 2-Acyl-sn-glycero-3-phosphoglycerol (n-C16:0) [periplasm] => 2-Acyl-sn-glycero-3-phosphoglycerol (n-C16:0) [cytosol] | several | - | k141_273_38 | -
2-Acyl-sn-glycero-3-phosphoglycerol (n-C16:1) transporter via facilitated diffusion (periplasm) | 2-Acyl-sn-glycero-3-phosphoglycerol (n-C16:1) [periplasm] => 2-Acyl-sn-glycero-3-phosphoglycerol (n-C16:1) [cytosol] | several | - | k141_273_38 | -
2-Acyl-sn-glycero-3-phosphoglycerol (n-C18:0) transporter via facilitated diffusion (periplasm) | 2-Acyl-sn-glycero-3-phosphoglycerol (n-C18:0) [periplasm] => 2-Acyl-sn-glycero-3-phosphoglycerol (n-C18:0) [cytosol] | several | - | k141_273_38 | -
2-Acyl-sn-glycero-3-phosphoglycerol (n-C18:1) transporter via facilitated diffusion (periplasm) | 2-Acyl-sn-glycero-3-phosphoglycerol (n-C18:1) [periplasm] => 2-Acyl-sn-glycero-3-phosphoglycerol (n-C18:1) [cytosol] | several | - | k141_273_38 | -
2 ketogluconate transporter | 2-Dehydro-D-gluconate [periplasm] + H+ [periplasm] => 2-Dehydro-D-gluconate [cytosol] + H+ [cytosol] | several | - | k141_38_8 | -
D Glycerate 2 phosphate phosphate antiporter periplasm | D-Glycerate 2-phosphate [periplasm] + Phosphate [cytosol] => D-Glycerate 2-phosphate [cytosol] + Phosphate [periplasm] | several | - | k141_93_54 | -
H+/Isovalerate symport (periplasm) | 3-Methylbutanoic acid [periplasm] + H+ [periplasm] => 3-Methylbutanoic acid [cytosol] + H+ [cytosol] | several | - | k141_44_137 | -
Na+/Isovalerate symport (periplasm) | 3-Methylbutanoic acid [periplasm] + Sodium [periplasm] => 3-Methylbutanoic acid [cytosol] + Sodium [cytosol] | several | - | k141_44_137 | -
3OXOADPt LPAREN pp RPAREN | 3-Oxoadipate [periplasm] + H+ [periplasm] => 3-Oxoadipate [cytosol] + H+ [cytosol] | several | - | k141_275_68 | -
3 Phospho D glycerate phosphate antiporter periplasm | 3-Phospho-D-glycerate [periplasm] + Phosphate [cytosol] => 3-Phospho-D-glycerate [cytosol] + Phosphate [periplasm] | several | - | k141_93_54 | -
P-aminobenzoyl glutamate:H+ symporter | 4-aminobenzoyl-glutamate [periplasm] + H+ [periplasm] => 4-aminobenzoyl-glutamate [cytosol] + H+ [cytosol] | several | - | k141_98_79 | -
4 hydroxyphenylacetate transport in via proton symport periplasm | 4-Hydroxyphenylacetate [periplasm] + H+ [periplasm] => 4-Hydroxyphenylacetate [cytosol] + H+ [cytosol] | several | - | k141_93_42 | -
4 hydroxyphenylacetate transport in via proton symport periplasm | 4 Hydroxyphenylacetic acid C8H8O3 [periplasm] + H+ [periplasm] => 4 Hydroxyphenylacetic acid C8H8O3 [cytosol] + H+ [cytosol] | several | - | k141_93_61 | -
4-hydroxy-L-threonine transport | 4-Hydroxy-L-threonine [periplasm] + H+ [periplasm] => 4-Hydroxy-L-threonine [cytosol] + H+ [cytosol] | several | - | k141_86_21 | -
4 Oxopentanoate transport via Na symport | 4 Oxopentanoate [periplasm] + Sodium [periplasm] => 4 Oxopentanoate [cytosol] + Sodium [cytosol] | several | - | k141_44_137 | -
5-Dehydro-D-gluconate transport via proton symport, reversible (periplasm) | 5-Dehydro-D-gluconate [periplasm] + H+ [periplasm] => 5-Dehydro-D-gluconate [cytosol] + H+ [cytosol] | several | - | k141_194_73 | -
5-Methylthio-D-ribose transport via proton symport (periplasm) | 5-Methylthio-D-ribose [periplasm] + H+ [periplasm] => 5-Methylthio-D-ribose [cytosol] + H+ [cytosol] | several | - | - | -
Acetoacetate transport via proton symport  (periplasm) | Acetoacetate [periplasm] + H+ [periplasm] => Acetoacetate [cytosol] + H+ [cytosol] | several | - | k141_93_33 | -
Acetaldehyde reversible transport (periplasm) | Acetaldehyde [periplasm] <=> Acetaldehyde [cytosol] | several | - | none (spontaneous) | -
N-acetylneuraminate proton symport (periplasm) | N-Acetylneuraminate [periplasm] + H+ [periplasm] => N-Acetylneuraminate [cytosol] + H+ [cytosol] | several | - | k141_55_4 | -
Citrate transport via sodium symport  periplasm | Cis-Aconitate [periplasm] + Sodium [periplasm] => Cis-Aconitate [cytosol] + Sodium [cytosol] | several | - | k141_77_73 | -
Cisaconitate transport periplasm | Cis-Aconitate [periplasm] => Cis-Aconitate [cytosol] | several | - | k141_77_73 | -
O-Acetyl-L-serine export via facilitated transport | O-Acetyl-L-serine [cytosol] => O-Acetyl-L-serine [periplasm] | several | - | k141_275_59 or k141_71_30 | -
Acetate reversible transport via proton symport (periplasm) | Acetate [periplasm] + H+ [periplasm] => Acetate [cytosol] + H+ [cytosol] | several | - | k141_279_104 or k141_44_137 | -
Na+/Acetate symport (periplasm) | Acetate [periplasm] + Sodium [periplasm] => Acetate [cytosol] + Sodium [cytosol] | several | - | k141_44_137 | -
Acetate transport in via proton symport | Acetate [periplasm] + 2 H+ [periplasm] => Acetate [cytosol] + 2 H+ [cytosol] | several | - | k141_281_8 | -
Adenine transport via proton symport (reversible) (periplasm) | Adenine [periplasm] + H+ [periplasm] => Adenine [cytosol] + H+ [cytosol] | several | - | k141_226_33 or k141_259_19 or k141_280_11 | -
Adenosine transport in via proton symport (periplasm) | Adenosine [periplasm] + H+ [periplasm] => Adenosine [cytosol] + H+ [cytosol] | several | - | k141_12_40 or k141_176_18 | -
AEP transport via ABC system periplasm | 2-Aminoethylphosphonate [periplasm] + ATP [cytosol] + H2O [cytosol] => 2-Aminoethylphosphonate [cytosol] + ADP [cytosol] + H+ [cytosol] + Phosphate [cytosol] | several | - | k141_11_18 or (k141_192_20 and k141_279_45) or (k141_44_95 and k141_44_97) | -
Aminoimidazole riboside facilitated transport periplasm | Aminoimidazole-riboside [periplasm] <=> Aminoimidazole-riboside [cytosol] | several | - | - | -
2-oxoglutarate reversible transport via symport (periplasm) | 2-Oxoglutarate [periplasm] + H+ [periplasm] => 2-Oxoglutarate [cytosol] + H+ [cytosol] | several | - | k141_275_68 | -
D-alanyl-D-alanine (DalaDala) transport via ABC system (periplasm) | D-Alanyl-D-alanine [periplasm] + ATP [cytosol] + H2O [cytosol] => ADP [cytosol] + D-Alanyl-D-alanine [cytosol] + H+ [cytosol] + Phosphate [cytosol] | several | - | (k141_156_15 and k141_156_16 and k141_156_17 and k141_156_19) or (k141_156_15 and k141_156_16 and k141_156_17 and k141_156_18 and k141_156_19) or (k141_99_26 and k141_99_28 and k141_99_29 and k141_99_30 and k141_99_31) | -
Allantoin transport in via proton symport (periplasm) | Allantoin [periplasm] + H+ [periplasm] => Allantoin [cytosol] + H+ [cytosol] | several | - | k141_229_4 | -
D-allose transport via ABC system (periplasm) | D-Allose [periplasm] + ATP [cytosol] + H2O [cytosol] => ADP [cytosol] + D-Allose [cytosol] + H+ [cytosol] + Phosphate [cytosol] | several | - | k141_44_112 and k141_44_113 and k141_44_114 | -
Ampicilin transport  periplasm | Ampicillin [periplasm] => Ampicillin [cytosol] | several | - | - | -
L-asparagine reversible transport via proton symport (periplasm) | L-Asparagine [periplasm] + H+ [periplasm] => L-Asparagine [cytosol] + H+ [cytosol] | several | - | k141_260_4 | -
Arsenite efflux via ATP hydrolysis (periplasm) | Arsenite [cytosol] + ATP [cytosol] + H2O [cytosol] => ADP [cytosol] + Arsenite [periplasm] + H+ [cytosol] + Phosphate [cytosol] | several | 3.6.3.16 | k141_194_178 | -
Arsenate reversible transport via symport (periplasm) | Arsenate [periplasm] + H+ [periplasm] => Arsenate [cytosol] + H+ [cytosol] | several | - | k141_114_2 or k141_194_158 | -
L-aspartate transport via ABC system (periplasm) | L-Aspartate [periplasm] + ATP [cytosol] + H2O [cytosol] => ADP [cytosol] + L-Aspartate [cytosol] + H+ [cytosol] + Phosphate [cytosol] | several | 3.6.3.21 | (k141_244_16 and k141_244_17 and k141_244_18 and k141_244_19) or (k141_42_1 and k141_42_2 and k141_42_3 and k141_42_4) | -
L-aspartate uptake via facillitated diffusion | L-Aspartate [periplasm] <=> L-Aspartate [cytosol] | several | - | k141_82_11 | -
Succinate:aspartate antiporter (periplasm) | L-Aspartate [periplasm] + Succinate [cytosol] <=> L-Aspartate [cytosol] + Succinate [periplasm] | several | - | k141_185_8 or k141_44_63 or k141_44_78 | -
Succinate transport via diffusion in (periplasm) | Succinate [periplasm] <=> Succinate [cytosol] | several | - | k141_82_11 | -
Citrate transport via succinate antiport (periplasm) | Citrate [periplasm] + Succinate [cytosol] => Citrate [cytosol] + Succinate [periplasm] | several | - | k141_185_17 | -
Succinate transport via proton symport (2 H) (periplasm) | 2 H+ [periplasm] + Succinate [periplasm] => 2 H+ [cytosol] + Succinate [cytosol] | several | - | k141_279_104 or k141_281_8 | -
Succinate:fumarate antiporter (periplasm) | Fumarate [periplasm] + Succinate [cytosol] <=> Fumarate [cytosol] + Succinate [periplasm] | several | - | k141_185_8 or k141_44_63 or k141_44_78 | -
Fumarate transport via diffusion in (periplasm) | Fumarate [periplasm] <=> Fumarate [cytosol] | several | - | k141_82_11 | -
Succintate transport via proton symport (3 H) (periplasm) | 3 H+ [periplasm] + Succinate [periplasm] => 3 H+ [cytosol] + Succinate [cytosol] | several | - | k141_44_63 or k141_44_78 | -
Succinate:malate antiporter (periplasm) | L-Malate [periplasm] + Succinate [cytosol] <=> L-Malate [cytosol] + Succinate [periplasm] | several | - | k141_185_8 or k141_44_63 or k141_44_78 | -
Succinate:D-tartrate antiporter (periplasm) | Succinate [cytosol] + D-tartrate [periplasm] <=> Succinate [periplasm] + D-tartrate [cytosol] | several | - | k141_44_78 | -
Tartrate/succinate antiporter (periplasm) | Succinate [cytosol] + L-tartrate [periplasm] <=> Succinate [periplasm] + L-tartrate [cytosol] | several | - | k141_43_16 | -
Aspartate transport via proton symport (2 H) (periplasm) | L-Aspartate [periplasm] + 2 H+ [periplasm] => L-Aspartate [cytosol] + 2 H+ [cytosol] | several | - | k141_281_8 | -
L-asparate transport via proton symport (3 H) (periplasm) | L-Aspartate [periplasm] + 3 H+ [periplasm] => L-Aspartate [cytosol] + 3 H+ [cytosol] | several | - | k141_44_63 or k141_44_78 | -
L-aspartate transport in via proton symport (periplasm) | L-Aspartate [periplasm] + H+ [periplasm] => L-Aspartate [cytosol] + H+ [cytosol] | several | - | k141_44_127 | -
Beta-alanine transport in via proton symport (periplasm) | Beta-Alanine [periplasm] + H+ [periplasm] => Beta-Alanine [cytosol] + H+ [cytosol] | several | - | k141_26_12 or k141_56_6 or k141_77_31 | -
Bicarbonate transport via ABC system (periplasm) | ATP [cytosol] + H2O [cytosol] + Bicarbonate [periplasm] => ADP [cytosol] + H+ [cytosol] + Bicarbonate [cytosol] + Phosphate [cytosol] | several | - | k141_214_21 | -
Biotin transport via proton symport (periplasm) | Biotin [periplasm] + H+ [periplasm] => Biotin [cytosol] + H+ [cytosol] | several | - | - | -
Butanesulfonate transport via ABC system (periplasm) | ATP [cytosol] + Butanesulfonate [periplasm] + H2O [cytosol] => ADP [cytosol] + Butanesulfonate [cytosol] + H+ [cytosol] + Phosphate [cytosol] | several | - | k141_19_28 or k141_214_21 or (k141_19_25 and k141_19_28) or (k141_19_26 and k141_214_21) or (k141_19_25 and k141_19_26 and k141_19_28) or (k141_214_20 and k141_214_21 and k141_214_22) | -
Butyrate transport via proton symport, reversible (periplasm) | Butyrate (n-C4:0) [periplasm] + H+ [periplasm] => Butyrate (n-C4:0) [cytosol] + H+ [cytosol] | several | - | k141_44_137 or k141_93_33 | -
Butyrate transport via sodium symport (periplasm) | Butyrate (n-C4:0) [periplasm] + Sodium [periplasm] => Butyrate (n-C4:0) [cytosol] + Sodium [cytosol] | several | - | k141_44_137 | -
Benzyl alcohol transport in via proton symport (periplasm) | Benzyl alcohol [periplasm] + H+ [periplasm] => Benzyl alcohol [cytosol] + H+ [cytosol] | several | - | - | -
Benzoate transport in via proton symport (periplasm) | Benzoate [periplasm] + H+ [periplasm] => Benzoate [cytosol] + H+ [cytosol] | several | - | k141_214_12 | -
Benzoate transport in via proton symport  2H | Benzoate [periplasm] + 2 H+ [periplasm] => Benzoate [cytosol] + 2 H+ [cytosol] | several | - | k141_281_8 | -
Calcium transport via ABC system (periplasm) | ATP [cytosol] + Calcium [periplasm] + H2O [cytosol] => ADP [cytosol] + Calcium [cytosol] + H+ [cytosol] + Phosphate [cytosol] | several | 3.6.3.8 | k141_193_9 | -
Catechol transport via diffusion   periplasm | Catechol [periplasm] <=> Catechol [cytosol] | several | - | - | -
L-Cysteinylglycine (Cys-Gly) transport via ABC system (periplasm) | ATP [cytosol] + Cys Gly [periplasm] + H2O [cytosol] => ADP [cytosol] + Cys Gly [cytosol] + H+ [cytosol] + Phosphate [cytosol] | several | - | k141_99_26 and k141_99_28 and k141_99_29 and k141_99_30 and k141_99_31 | -
Choline transport via ABC system (periplasm) | ATP [cytosol] + Choline [periplasm] + H2O [cytosol] => ADP [cytosol] + Choline [cytosol] + H+ [cytosol] + Phosphate [cytosol] | several | - | (k141_56_22 and k141_56_23) or (k141_68_13 and k141_68_14) or (k141_68_13 and k141_68_14 and k141_68_15) or (k141_68_13 and k141_68_14 and k141_68_15 and k141_68_16) | -
Choline transport via proton symport (periplasm) | Choline [periplasm] + H+ [periplasm] => Choline [cytosol] + H+ [cytosol] | several | - | k141_174_2 or k141_51_108 | -
Choline  sodium cotransport | Choline [periplasm] + Sodium [periplasm] => Choline [cytosol] + Sodium [cytosol] | several | - | k141_174_2 | -
Citrate transport via sodium symport  periplasm | Citrate [periplasm] + Sodium [periplasm] => Citrate [cytosol] + Sodium [cytosol] | several | - | k141_77_73 | -
Citrate proton symport periplasm | Citrate [periplasm] + H+ [periplasm] => Citrate [cytosol] + H+ [cytosol] | several | - | k141_275_68 or k141_75_24 | -
Citrate transport periplasm | Citrate [periplasm] => Citrate [cytosol] | several | - | k141_77_73 | -
Chloramphenicol transport via diffusion  periplasm to cytosol | Chloramphenicol [periplasm] => Chloramphenicol [cytosol] | several | - | - | -
CO2 transporter via diffusion (periplasm) | CO2 [periplasm] <=> CO2 [cytosol] | several | - | none (spontaneous) | -
Coprogen transport via ABC system (periplasm) | ATP [cytosol] + Coprogen [periplasm] + H2O [cytosol] => ADP [cytosol] + Coprogen [cytosol] + H+ [cytosol] + Phosphate [cytosol] | several | - | k141_35_18 and k141_35_19 and k141_35_20 | -
Creatine transport via proton symport  reversible  periplasm | Creatine cytosol [periplasm] + H+ [periplasm] => Creatine cytosol [cytosol] + H+ [cytosol] | several | - | k141_44_90 | -
L-carnitine transport via ABC system (periplasm) | ATP [cytosol] + L-Carnitine [periplasm] + H2O [cytosol] => ADP [cytosol] + L-Carnitine [cytosol] + H+ [cytosol] + Phosphate [cytosol] | several | - | (k141_56_22 and k141_56_23) or (k141_68_13 and k141_68_14) or (k141_56_22 and k141_56_23 and k141_56_24) | -
L-carnitine outward transport (H+ antiport) | L-Carnitine [periplasm] + H+ [periplasm] => L-Carnitine [cytosol] + H+ [cytosol] | several | - | k141_44_90 | -
Carnitine/butyrobetaine antiporter (periplasm) | L-Carnitine [periplasm] + Gamma-butyrobetaine [cytosol] => L-Carnitine [cytosol] + Gamma-butyrobetaine [periplasm] | several | - | k141_279_71 | -
Cytosine transport in via proton symport (periplasm) | Cytosine [periplasm] + H+ [periplasm] => Cytosine [cytosol] + H+ [cytosol] | several | - | k141_77_63 | -
Crotonobetaine transport via ABC system (periplasm) | ATP [cytosol] + Crotonobetaine [periplasm] + H2O [cytosol] => ADP [cytosol] + Crotonobetaine [cytosol] + H+ [cytosol] + Phosphate [cytosol] | several | - | k141_56_22 and k141_56_23 and k141_56_24 | -
Cronobetaine outward transport (H+ antiport) | Crotonobetaine [periplasm] + H+ [periplasm] <=> Crotonobetaine [cytosol] + H+ [cytosol] | several | - | k141_44_90 | -
Copper transport via ABC system (periplasm) | ATP [cytosol] + Copper [periplasm] + H2O [cytosol] => ADP [cytosol] + Copper [cytosol] + H+ [cytosol] + Phosphate [cytosol] | several | 3.6.3.4 | k141_229_33 or (k141_207_66 and k141_207_67) | -
Cyanate transport via proton symport  periplasm | Hydrogen cyanide [periplasm] + H+ [periplasm] => Hydrogen cyanide [cytosol] + H+ [cytosol] | several | - | k141_51_98 | -
Cyanate transport via proton symport (periplasm) | Cyanate [periplasm] + H+ [periplasm] => Cyanate [cytosol] + H+ [cytosol] | several | - | - | -
D-cysteine uptake via ABC system (periplasm) | ATP [cytosol] + D-Cysteine [periplasm] + H2O [cytosol] => ADP [cytosol] + D-Cysteine [cytosol] + H+ [cytosol] + Phosphate [cytosol] | several | - | - | -
Cytidine transport in via proton symport (periplasm) | Cytidine [periplasm] + H+ [periplasm] => Cytidine [cytosol] + H+ [cytosol] | several | - | k141_12_40 or k141_176_18 | -
Co transport via diffusion (periplasm to cytosol) | Carbon monoxide [periplasm] <=> Carbon monoxide [cytosol] | several | - | none (spontaneous) | -
Deoxyadenosine transport in via proton symport (periplasm) | Deoxyadenosine [periplasm] + H+ [periplasm] => Deoxyadenosine [cytosol] + H+ [cytosol] | several | - | k141_12_40 or k141_176_18 | -
D-alanine transport via ABC peptide transporter | D-Alanine [periplasm] + ATP [cytosol] + H2O [cytosol] => ADP [cytosol] + D-Alanine [cytosol] + H+ [cytosol] + Phosphate [cytosol] | several | - | k141_194_113 and k141_194_114 and k141_194_115 and k141_194_116 and k141_194_119 | -
D-alanine transport in via proton symport (periplasm) | D-Alanine [periplasm] + H+ [periplasm] => D-Alanine [cytosol] + H+ [cytosol] | several | - | k141_26_12 or k141_77_31 | -
M-diaminopimelic acid ABC transport (periplasm) | Meso-2,6-Diaminoheptanedioate [periplasm] + ATP [cytosol] + H2O [cytosol] => Meso-2,6-Diaminoheptanedioate [cytosol] + ADP [cytosol] + H+ [cytosol] + Phosphate [cytosol] | several | - | k141_207_12 | -
Deoxycytidine transport in via proton symport (periplasm) | Deoxycytidine [periplasm] + H+ [periplasm] => Deoxycytidine [cytosol] + H+ [cytosol] | several | - | k141_12_40 or k141_176_18 | -
2-dehydro-3-deoxy-D-gluconate transport via proton symport, reversible (periplasm) | 2-Dehydro-3-deoxy-D-gluconate [periplasm] + H+ [periplasm] => 2-Dehydro-3-deoxy-D-gluconate [cytosol] + H+ [cytosol] | several | - | k141_13_10 or k141_13_11 | -
Deoxyguanosine transport in via proton symport (periplasm) | Deoxyguanosine [periplasm] + H+ [periplasm] => Deoxyguanosine [cytosol] + H+ [cytosol] | several | - | k141_12_40 | -
Deoxyinosine transport in via proton symport (periplasm) | Deoxyinosine [periplasm] + H+ [periplasm] => Deoxyinosine [cytosol] + H+ [cytosol] | several | - | k141_12_40 | -
Deoxy D ribose transport via proton symport periplasm | Deoxyribose [periplasm] + H+ [periplasm] => Deoxyribose [cytosol] + H+ [cytosol] | several | - | k141_273_75 | -
D-serine transport in via proton symport (periplasm) | H+ [periplasm] + D-Serine [periplasm] => H+ [cytosol] + D-Serine [cytosol] | several | - | k141_26_12 or k141_77_31 | -
Deoxyuridine transport in via proton symport (periplasm) | Deoxyuridine [periplasm] + H+ [periplasm] => Deoxyuridine [cytosol] + H+ [cytosol] | several | - | k141_12_40 or k141_176_18 | -
1-deoxy-d-xyluose transport | 1-deoxy-D-xylulose [periplasm] + H+ [periplasm] => 1-deoxy-D-xylulose [cytosol] + H+ [cytosol] | several | - | - | -
D-lactate transport via proton symport (periplasm) | H+ [periplasm] + D-Lactate [periplasm] => H+ [cytosol] + D-Lactate [cytosol] | several | - | k141_280_60 or k141_39_8 | -
Ethanolamine transport in via proton symport | Ethanolamine [periplasm] + H+ [periplasm] => Ethanolamine [cytosol] + H+ [cytosol] | several | - | k141_11_39 | -
Ethanesulfonate transport via ABC system (periplasm) | ATP [cytosol] + Ethanesulfonate [periplasm] + H2O [cytosol] => ADP [cytosol] + Ethanesulfonate [cytosol] + H+ [cytosol] + Phosphate [cytosol] | several | - | k141_19_28 or k141_214_21 or (k141_19_25 and k141_19_28) or (k141_19_26 and k141_214_21) or (k141_19_25 and k141_19_26 and k141_19_28) or (k141_214_20 and k141_214_21 and k141_214_22) | -
Ethanol reversible transport via diffusion (periplasm) | Ethanol [periplasm] <=> Ethanol [cytosol] | several | - | none (spontaneous) | -
Fructose-6-phosphate transport via phosphate antiport (periplasm) | D-Fructose 6-phosphate [periplasm] + 2 Phosphate [cytosol] => D-Fructose 6-phosphate [cytosol] + 2 Phosphate [periplasm] | several | - | k141_259_21 | -
Fatty-acid--CoA ligase (butanoate transport via vectoral Co-A coupling) | ATP [cytosol] + Butyrate (n-C4:0) [periplasm] + CoA [cytosol] + H+ [periplasm] => AMP [cytosol] + Butanoyl-CoA [cytosol] + H+ [cytosol] + Diphosphate [cytosol] | several | - | k141_51_6 | -
Fatty-acid--CoA ligase (isovalerate transport via vectoral Co-A coupling) | 3-Methylbutanoic acid [periplasm] + ATP [cytosol] + CoA [cytosol] + H+ [periplasm] => AMP [cytosol] + H+ [cytosol] + Isovaleryl-CoA [cytosol] + Diphosphate [cytosol] | several | - | k141_51_6 | -
Fatty-acid--CoA ligase (pentanoate / valerate transport via vectoral Co-A coupling) | ATP [cytosol] + CoA [cytosol] + H+ [periplasm] + Pentanoate [periplasm] => AMP [cytosol] + H+ [cytosol] + Diphosphate [cytosol] + Pentanoyl-CoA [cytosol] | several | - | k141_51_112 or k141_51_6 | -
FAD transporter, periplasm | FAD [cytosol] => FAD [periplasm] | several | - | k141_75_27 | -
Formaldehyde transport via diffusion (periplasm) | Formaldehyde [periplasm] <=> Formaldehyde [cytosol] | several | - | none (spontaneous) | -
Iron (III) transport via ABC system (GTP) (periplasm) | Iron (Fe3+) [periplasm] + GTP [cytosol] + H2O [cytosol] => Iron (Fe3+) [cytosol] + GDP [cytosol] + H+ [cytosol] + Phosphate [cytosol] | several | - | k141_194_68 | -
Enterochelin transport2 via ABC system periplasm | ATP [cytosol] + Enterochelin [cytosol] + H2O [cytosol] => ADP [cytosol] + Enterochelin [periplasm] + H+ [cytosol] + Phosphate [cytosol] | several | - | k141_19_6 or k141_224_13 | -
Enterochelin transport (secretion) | Enterochelin [cytosol] + H+ [periplasm] => Enterochelin [periplasm] + H+ [cytosol] | several | - | k141_185_37 | -
FMN transporter, periplasm | FMN C17H19N4O9P [cytosol] => FMN C17H19N4O9P [periplasm] | several | - | k141_75_27 | -
Fructoselysine transport via proton symport (periplasm) | Fructoselysine [periplasm] + H+ [periplasm] => Fructoselysine [cytosol] + H+ [cytosol] | several | - | - | -
D-fructuronate transport via proton symport, reversible (periplasm) | D-Fructuronate [periplasm] + H+ [periplasm] => D-Fructuronate [cytosol] + H+ [cytosol] | several | - | k141_25_11 | -
L-fucose transport via proton symport (periplasm) | L-Fucose [periplasm] + H+ [periplasm] => L-Fucose [cytosol] + H+ [cytosol] | several | - | k141_273_75 | -
Fumarate transport via proton symport (2 H) (periplasm) | Fumarate [periplasm] + 2 H+ [periplasm] => Fumarate [cytosol] + 2 H+ [cytosol] | several | - | k141_281_8 | -
Fumarate transport via proton symport (3 H) (periplasm) | Fumarate [periplasm] + 3 H+ [periplasm] => Fumarate [cytosol] + 3 H+ [cytosol] | several | - | k141_185_8 or k141_44_63 or k141_44_78 | -
Sn-glycerol-3-phosphocholine transport via ABC system (periplasm) | ATP [cytosol] + Sn-Glycero-3-phosphocholine [periplasm] + H2O [cytosol] => ADP [cytosol] + Sn-Glycero-3-phosphocholine [cytosol] + H+ [cytosol] + Phosphate [cytosol] | several | - | k141_194_108 and k141_194_109 and k141_194_110 and k141_194_111 | -
Sn-glycerol-3-phosphoethanolamine transport via ABC system (periplasm) | ATP [cytosol] + Sn-Glycero-3-phosphoethanolamine [periplasm] + H2O [cytosol] => ADP [cytosol] + Sn-Glycero-3-phosphoethanolamine [cytosol] + H+ [cytosol] + Phosphate [cytosol] | several | - | k141_194_108 and k141_194_109 and k141_194_110 and k141_194_111 | -
Sn-glycerol-3-phosphoglycerol transport via ABC system (periplasm) | ATP [cytosol] + Glycerophosphoglycerol [periplasm] + H2O [cytosol] => ADP [cytosol] + Glycerophosphoglycerol [cytosol] + H+ [cytosol] + Phosphate [cytosol] | several | - | k141_194_108 and k141_194_109 and k141_194_110 and k141_194_111 | -
Sn-glycerol-3-phosphoethanolamine transport via ABC system (periplasm) | ATP [cytosol] + Sn-Glycero-3-phospho-1-inositol [periplasm] + H2O [cytosol] => ADP [cytosol] + Sn-Glycero-3-phospho-1-inositol [cytosol] + H+ [cytosol] + Phosphate [cytosol] | several | - | k141_194_108 and k141_194_109 and k141_194_110 and k141_194_111 | -
Sn-glycerol-3-phosphoserine transport via ABC system (periplasm) | ATP [cytosol] + Glycerophosphoserine [periplasm] + H2O [cytosol] => ADP [cytosol] + Glycerophosphoserine [cytosol] + H+ [cytosol] + Phosphate [cytosol] | several | - | k141_194_108 and k141_194_109 and k141_194_110 and k141_194_111 | -
Glucose-6-phosphate transport via phosphate antiport (periplasm) | D-Glucose 6-phosphate [periplasm] + 2 Phosphate [cytosol] => D-Glucose 6-phosphate [cytosol] + 2 Phosphate [periplasm] | several | - | k141_259_21 | -
L-galactonate transport via proton symport (periplasm) | L-Galactonate [periplasm] + H+ [periplasm] => L-Galactonate [cytosol] + H+ [cytosol] | several | - | k141_13_67 or k141_161_2 | -
D-galactonate transport via proton symport (periplasm) | D-Galactonate [periplasm] + H+ [periplasm] => D-Galactonate [cytosol] + H+ [cytosol] | several | - | k141_38_8 | -
D-galactarte transport via proton symport, reversible (periplasm) | D-Galactarate [periplasm] + H+ [periplasm] => D-Galactarate [cytosol] + H+ [cytosol] | several | - | k141_273_87 or k141_38_8 or k141_86_29 or k141_93_61 | -
D-galacturonate transport via proton symport, reversible (periplasm) | D-Galacturonate [periplasm] + H+ [periplasm] => D-Galacturonate [cytosol] + H+ [cytosol] | several | - | k141_197_5 or (k141_12_29 and k141_12_31) | -

Subsystem: Transport, Inner Membrane